SRR22360825_bin.2 (ParkinsonLab/Chicken_microbiome): cis-genanyl-CoA degradation
Organism: an organism or community that the file does not name
3 reactions.

1. Acetate:CoA ligase (AMP-forming), EC 6.2.1.1
   ATP + CoA + Acetate → AMP + H+ + PPi + Acetyl-CoA  (cytosol)

2. ATP:acetate adenylyltransferase, EC 6.2.1.1
   ATP + Acetate → PPi + Acetyl adenylate  (cytosol)

3. acetyl adenylate:CoA acetyltransferase, EC 6.2.1.1
   CoA + Acetyl adenylate → AMP + H+ + Acetyl-CoA  (cytosol)